The Consensus Genome-Scale Metabolic Model of Yeast (hongzhonglu/digital_cell_course): Nicotinate and nicotinamide metabolism
Organism: Saccharomyces cerevisiae S288C
12 reactions and 16 genes.

- CMP + H2O -> cytidine + phosphate in the cytoplasm. 5'-nucleotidase (CMP) (EC 3.1.3.-), encoded by PHM8 [YER037W] or SDT1 [YGL224C]. PMID 11934891, 23670538.
- H2O + UMP -> phosphate + uridine in the cytoplasm. 5'-nucleotidase (UMP) (EC 3.1.3.-), encoded by PHM8 [YER037W] or SDT1 [YGL224C]. PMID 11934891, 23670538.
- H2O + NAD -> ADP-ribose + H+ + nicotinamide in the nucleus. NAD nucleosidase nuclear (EC 3.5.1.-), encoded by SIR2 [YDL042C] or HST4 [YDR191W] or HST1 [YOL068C] or HST3 [YOR025W] or HST2 [YPL015C]. PMID 17482543.
- ATP + NADH -> ADP + H+ + NADPH in the cytoplasm. NADH kinase (EC 2.7.1.23, 2.7.1.86), encoded by YEF1 [YEL041W] or UTR1 [YJR049C]. PMID 15978040.
- ATP + H+ + nicotinate + PRPP -> ADP + diphosphate + nicotinic acid D-ribonucleotide + phosphate in the mitochondrion. NAPRtase (EC 6.3.4.21), encoded by NPT1 [YOR209C].
- H2O + nicotinamide -> ammonium + nicotinate in the cytoplasm. nicotinamidase (EC 3.5.1.19), encoded by PNC1 [YGL037C].
- ATP + H+ + nicotinate + PRPP -> ADP + diphosphate + nicotinic acid D-ribonucleotide + phosphate in the cytoplasm. NAPRtase (EC 6.3.4.21), encoded by NPT1 [YOR209C].
- ATP + H+ + nicotinic acid D-ribonucleotide -> deamido-NAD(+) + diphosphate in the cytoplasm. nicotinate-nucleotide adenylyltransferase (EC 2.7.7.1, 2.7.7.18), encoded by NMA2 [YGR010W] or NMA1 [YLR328W]. PMID 15078171.
- ATP + deamido-NAD(+) + H2O + L-glutamine -> AMP + diphosphate + H+ + L-glutamate + NAD in the cytoplasm. NAD synthase (EC 6.3.5.1), encoded by QNS1 [YHR074W]. PMID 12771147.
- ATP + H+ + NMN -> diphosphate + NAD in the cytoplasm. nicotinamide-nucleotide adenylyltransferase (EC 2.7.7.1, 2.7.7.18), encoded by POF1 [YCL047C] or NMA1 [YLR328W]. PMID 15078171.
- 2 H+ + PRPP + quinolinate -> CO2 + diphosphate + nicotinic acid D-ribonucleotide in the cytoplasm. nicotinate-nucleotide diphosphorylase (carboxylating) (EC 2.4.2.19), encoded by BNA6 [YFR047C].
- 2 H+ + PRPP + quinolinate -> CO2 + diphosphate + nicotinic acid D-ribonucleotide in the mitochondrion. nicotinate-nucleotide diphosphorylase (carboxylating) (EC 2.4.2.19), encoded by BNA6 [YFR047C].

Genes: PHM8, SDT1, SIR2, HST4, HST1, HST3, HST2, QNS1, YEF1, UTR1, NPT1, PNC1, POF1, NMA1, NMA2, BNA6